amino sugar and nucleotide sugar metabolism in an organism or community that the file does not name
Subsystem of new_model_v2 (LewisLabUCSD/celegans_reconciliation), a genome-scale metabolic model of an organism or community that the file does not name. It holds 5 reactions and 2 genes.

1. Fructokinase, EC 2.7.1.4
   ATP + Beta-D-fructose => D-Fructose 6-phosphate + ADP + 2 H+  (cytosol)
   Genes: F14B4.2
   Evidence: PMID 18383023
   Note: proteins: MONOMER909-4255

2. RXN909_280_c, EC 5.3.1.9
   alpha-D-Glucose 6-phosphate => D-Fructose 6-phosphate  (cytosol)
   Genes: Y87G2A.8
   Note: proteins: MONOMER909-4038

3. Fructokinase, EC 2.7.1.4
   Beta-D-fructose + ATP => D-Fructose 6-phosphate + 2 H+ + ADP  (nucleus)
   Genes: F14B4.2
   Evidence: PMID 18383023
   Note: proteins: MONOMER909-4255

4. RXN909_280_m, EC 5.3.1.9
   Alpha-D-glucose 6-phosphate => D-Fructose 6-phosphate  (mitochondrion)
   Genes: Y87G2A.8
   Note: proteins: MONOMER909-4038

5. 1-phosphofructokinase, EC 2.7.1.56
   ATP + fructose-1-phosphate => ADP + 2 H+ + D-Fructose 1,6-bisphosphate  (cytosol)

Genes: F14B4.2, Y87G2A.8